Cardiolipin Biosynthesis CL(10:0/13:0/16:0/i-19:0) (SMP0177058, PW178750)

Organism: Homo sapiens
Category: Metabolite Pathway / Metabolic

Reactions among these elements:
1. Dihydroxyacetone phosphate + NADH => Glycerol 3-phosphate + NAD; enzyme: Glycerol-3-phosphate dehydrogenase [NAD(+)], cytoplasmic (GPD1)
2. Decanoyl-CoA + Glycerol 3-phosphate => Coenzyme A + LysoPA(10:0/0:0); enzyme: Glycerol-3-phosphate acyltransferase (GPAM), glycerol-3-phosphate acyltransferase
3. LysoPA(10:0/0:0) + Tridecanoyl-CoA => Coenzyme A + PA(10:0/13:0); enzyme: 1-Acyl-sn-glycerol-3-phosphate acyltransferase epsilon

Proteins:
Glycerol-3-phosphate dehydrogenase [NAD(+)], cytoplasmic (GPD1, P21695); 1-Acyl-sn-glycerol-3-phosphate acyltransferase epsilon (AGPAT5, Q9NUQ2); Phosphatidate cytidylyltransferase 2 (CDS2, O95674); CDP-diacylglycerol--glycerol-3-phosphate 3-phosphatidyltransferase, mitochondrial (PGS1, Q32NB8); Phosphatidylglycerophosphatase and protein-tyrosine phosphatase 1 (PTPMT1, Q8WUK0); Cardiolipin synthase (CRLS1, Q9UJA2); Glycerol-3-phosphate acyltransferase

Genes in the diagram:
GPAM

Metabolites:
CDP-DG(16:0/i-19:0); Coenzyme A; Cytidine monophosphate; Cytidine triphosphate; Decanoyl-CoA; Dihydroxyacetone phosphate; Glycerol 3-phosphate; Hydrogen Ion; LysoPA(10:0/0:0); NAD; NADH; PA(10:0/13:0); PG(16:0/16:0); Phosphate; Pyrophosphate; Tridecanoyl-CoA; Water

Description:
Cardiolipin (CL) is an important component of the inner mitochondrial membrane where it constitutes about 20% of the total lipid composition. It is essential for the optimal function of numerous enzymes that are involved in mitochondrial energy metabolism (Wikipedia). Cardiolipin biosynthesis occurs mainly in the mitochondria, but there also exists an alternative synthesis route for CDP-diacylglycerol that takes place in the endoplasmic reticulum. This second route may supplement this pathway. All membrane-localized enzymes are coloured dark green in the image. First, dihydroxyacetone phosphate (or glycerone phosphate) from glycolysis is used by the cytosolic enzyme glycerol-3-phosphate dehydrogenase [NAD(+)] to synthesize sn-glycerol 3-phosphate. Second, the mitochondrial outer membrane enzyme glycerol-3-phosphate acyltransferase esterifies an acyl-group to the sn-1 position of sn-glycerol 3-phosphate to form 1-acyl-sn-glycerol 3-phosphate (lysophosphatidic acid or LPA). Third, the enzyme 1-acyl-sn-glycerol-3-phosphate acyltransferase converts LPA into phosphatidic acid (PA or 1,2-diacyl-sn-glycerol 3-phosphate) by esterifying an acyl-group to the sn-2 position of the glycerol backbone. PA is then transferred to the inner mitochondrial membrane to continue cardiolipin synthesis. Fourth, magnesium-dependent phosphatidate cytidylyltransferase catalyzes the conversion of PA into CDP-diacylglycerol. Fifth, CDP-diacylglycerol--glycerol-3-phosphate 3-phosphatidyltransferase synthesizes phosphatidylglycerophosphate (PGP). Sixth, phosphatidylglycerophosphatase and protein-tyrosine phosphatase dephosphorylates PGP to form phosphatidylglycerol (PG). Last, cardiolipin synthase catalyzes the synthesis of cardiolipin by transferring a phosphatidyl group from a second CDP-diacylglycerol to PG. It requires a divalent metal cation cofactor.

References:
PMID 16678169, PMID 21173190, PMID 22409430, PMID 18238778, PMID 16460752, PMID 24549054, PMID 7772607, PMID 14702039, PMID 17974005